One subsystem of AAA041L13 (celawson87/reverseEcology), a genome-scale metabolic model of an organism or community that the file does not name: 6 reactions and 4 genes.
The model file names no subsystems; reactions are grouped by the subsystem or pathway that their identifiers have in BiGG, VMH, KEGG or MetaCyc, so a group may be only a fragment of its pathway.

1. 5-methyltetrahydrofolate:NADP+ oxidoreductase, EC 1.5.1.20
   NADP + 5-Methyltetrahydrofolate <=> NADPH + H+ + 5-10-Methylenetetrahydrofolate  (cytosol)
   Genes: AAA041L13_CDS_2011

2. 5-methyltetrahydrofolate:NAD+ oxidoreductase, EC 1.5.1.20
   NAD + 5-Methyltetrahydrofolate <=> NADH + H+ + 5-10-Methylenetetrahydrofolate  (cytosol)
   Genes: AAA041L13_CDS_2011

3. 5,10-methylenetetrahydrofolate:NADP+ oxidoreductase, EC 1.5.1.5
   NADP + 5-10-Methylenetetrahydrofolate <=> NADPH + 5-10-Methenyltetrahydrofolate  (cytosol)
   Genes: AAA041L13_CDS_1646 and AAA041L13_CDS_1646

4. 5,10-Methenyltetrahydrofolate 5-hydrolase(decyclizing), EC 3.5.4.9
   H2O + 5-10-Methenyltetrahydrofolate <=> H+ + 10-Formyltetrahydrofolate  (cytosol)
   Genes: (AAA041L13_CDS_1646 and AAA041L13_CDS_1646) or AAA041L13_CDS_2018

5. Formate:tetrahydrofolate ligase (ADP-forming), EC 6.3.4.3
   ATP + Formate + Tetrahydrofolate <=> ADP + Phosphate + 10-Formyltetrahydrofolate  (cytosol)
   Genes: AAA041L13_CDS_2018

6. 5-Formyltetrahydrofolate cyclo-ligase (ADP-forming), EC 6.3.3.2
   ATP + 5-Formyltetrahydrofolate => ADP + Phosphate + 5-10-Methenyltetrahydrofolate  (cytosol)
   Genes: AAA041L13_CDS_1934

Subsystem: One carbon pool by folate